One subsystem of SRR9220557.asm1 (Gibbons-Lab/2021_microbiome_course_data), a genome-scale metabolic model of an organism or community that the file does not name: 9 reactions and 8 genes.
The model file names no subsystems; reactions are grouped by the subsystem or pathway that their identifiers have in BiGG, VMH, KEGG or MetaCyc, so a group may be only a fragment of its pathway.

1. D-alanine-D-alanine dipeptidase, EC 3.4.13.22
   D-Alanyl-D-alanine + H2O -> 2 D-Alanine  (cytosol)
   Genes: k141_14_685

2. Murein lytic transglycosylase (murein4p3p) (periplasm)
   Two linked disacharide tetrapeptide and tripeptide murein units (uncrosslinked, middle of chain) -> N-Acetyl-D-glucosamine(anhydrous)N-Acetylmuramyl-tripeptide + N-Acetyl-D-glucosamine(anhydrous)N-Acetylmuramyl-tetrapeptide  (periplasm)

3. N-Acetyl-D-glucosamine(anhydrous)N-Acetylmuramyl-tripeptide amidase (periplasm)
   N-Acetyl-D-glucosamine(anhydrous)N-Acetylmuramyl-tripeptide + H2O -> L-alanine-D-glutamate-meso-2,6-diaminoheptanedioate + N-Acetyl-D-glucosamine(anhydrous)N-Acetylmuramic acid  (periplasm)

4. Tripeptide (LalaDgluMdap) transport via ABC system (periplasm)
   L-alanine-D-glutamate-meso-2,6-diaminoheptanedioate [periplasm] + ATP [cytosol] + H2O [cytosol] -> L-alanine-D-glutamate-meso-2,6-diaminoheptanedioate [cytosol] + ADP [cytosol] + H+ [cytosol] + Phosphate [cytosol]
   Genes: k141_13_336 or (k141_13_307 and k141_13_336 and k141_14_575) or (k141_13_336 and k141_13_338 and k141_14_575) or (k141_13_336 and k141_14_379 and k141_14_575) or (k141_13_338 and k141_14_574 and k141_14_575) or (k141_14_379 and k141_14_574 and k141_14_575)

5. UDP-N-acetylmuramate:L-alanyl-gamma-D-glutamyl-meso-diaminopimelate ligase
   L-alanine-D-glutamate-meso-2,6-diaminoheptanedioate + ATP + UDP-N-acetylmuramate -> ADP + H+ + Phosphate + UDP-N-acetylmuramoyl-L-alanyl-D-gamma-glutamyl-meso-2,6-diaminopimelate  (cytosol)
   Genes: k141_13_345

6. N-Acetyl-D-glucosamine(anhydrous)N-Acetylmuramyl-tetrapeptide amidase (periplasm)
   N-Acetyl-D-glucosamine(anhydrous)N-Acetylmuramyl-tetrapeptide + H2O -> L-alanine-D-glutamate-meso-2,6-diaminoheptanedioate-D-alanine + N-Acetyl-D-glucosamine(anhydrous)N-Acetylmuramic acid  (periplasm)

7. Tetrapeptide (LalaDgluMdapDala) transport via ABC system (periplasm)
   L-alanine-D-glutamate-meso-2,6-diaminoheptanedioate-D-alanine [periplasm] + ATP [cytosol] + H2O [cytosol] -> L-alanine-D-glutamate-meso-2,6-diaminoheptanedioate-D-alanine [cytosol] + ADP [cytosol] + H+ [cytosol] + Phosphate [cytosol]
   Genes: k141_13_336 or (k141_13_307 and k141_13_336 and k141_14_575) or (k141_13_336 and k141_13_338 and k141_14_575) or (k141_13_336 and k141_14_379 and k141_14_575) or (k141_13_338 and k141_14_574 and k141_14_575) or (k141_14_379 and k141_14_574 and k141_14_575)

8. UDP-N-acetylmuramate:L-alanyl-gamma-D-glutamyl-meso-diaminopimelate-D-alanine ligase
   L-alanine-D-glutamate-meso-2,6-diaminoheptanedioate-D-alanine + ATP + UDP-N-acetylmuramate -> ADP + H+ + Phosphate + UDP-N-acetylmuramoyl-L-alanyl-D-gamma-glutamyl-meso-2,6-diaminopimelate-D-alanine  (cytosol)
   Genes: k141_13_345

9. UDP-N-acetylmuramoyl-L-alanyl-D-gamma-glutamyl-meso-2,6-diaminopimelate-D-alanine L,D-carboxypeptidase
   H2O + UDP-N-acetylmuramoyl-L-alanyl-D-gamma-glutamyl-meso-2,6-diaminopimelate-D-alanine -> D-Alanine + UDP-N-acetylmuramoyl-L-alanyl-D-gamma-glutamyl-meso-2,6-diaminopimelate  (cytosol)

Genes: k141_13_336, k141_13_307, k141_14_575, k141_13_338, k141_14_379, k141_14_574, k141_14_685, k141_13_345

Subsystem: Murein Recycling